# Biosynthesis of secondary metabolites - Jatropha curcas (Barbados nut) (part 5 of 5)
KEGG pathway jcu01110
Organism: Jatropha curcas (Barbados nut) (Eukaryotes > Plants > Eudicots > Spurge family)
Derived from the reference map by orthology, which does not show that the pathway is active here.

Further reactions:
- Pentahydroxyflavanone <=> Dihydromyricetin. Pentahydroxyflavanone + 2-Oxoglutarate + Oxygen <=> Dihydromyricetin + Succinate + CO2 (R05039, EC 1.14.11.9). Catalysed by naringenin 3-dioxygenase: F3H.
- Apigenin <=> Luteolin. Apigenin + [Reduced NADPH---hemoprotein reductase] + Oxygen <=> Luteolin + [Oxidized NADPH---hemoprotein reductase] + H2O (R06537, EC 1.14.14.81, 1.14.14.82). Catalysed by flavonoid 3'-monooxygenase: TT7; flavonoid 3',5'-hydroxylase: 105628967.
- O-Succinyl-L-homoserine <=> Succinate + L-Cystathionine. O-Succinyl-L-homoserine + L-Cysteine <=> L-Cystathionine + Succinate (R03260, EC 2.5.1.48). Catalysed by cystathionine gamma-synthase: MTO1 (105644089).
- Succinate <=> Succinyl-CoA. GTP + Succinate + CoA <=> GDP + Orthophosphate + Succinyl-CoA (R00432, EC 6.2.1.4). Catalysed by succinyl-CoA synthetase alpha subunit: 105639815, 105639825; succinyl-CoA synthetase beta subunit: 105644505.
- Succinate <=> Succinyl-CoA. ITP + Succinate + CoA <=> IDP + Orthophosphate + Succinyl-CoA (R00727, EC 6.2.1.4). Catalysed by succinyl-CoA synthetase alpha subunit: 105639815, 105639825; succinyl-CoA synthetase beta subunit: 105644505.
- Succinate <=> Fumarate. Quinone + Succinate <=> Hydroquinone + Fumarate (R02164, EC 1.3.5.1). Catalysed by succinate dehydrogenase (ubiquinone) iron-sulfur subunit: SDH2-2 (105633399).
- O-Phospho-L-homoserine <=> L-Cystathionine. O-Phospho-L-homoserine + L-Cysteine <=> L-Cystathionine + Orthophosphate (R13363, EC 2.5.1.160). Catalysed by plant cystathionine gamma-synthase: MTO1.
- L-Threonine <=> Glycine. L-Threonine <=> Glycine + Acetaldehyde (R00751, EC 4.1.2.48). Catalysed by threonine aldolase: 105647738.
- L-Threonine <=> 2-Oxobutanoate. L-Threonine <=> 2-Oxobutanoate + Ammonia (R00996, EC 4.3.1.19). Catalysed by threonine dehydratase: OMR1.
- Daidzein <=> 2'-Hydroxydaidzein. Daidzein + [Reduced NADPH---hemoprotein reductase] + Oxygen <=> 2'-Hydroxydaidzein + [Oxidized NADPH---hemoprotein reductase] + H2O (R06606, EC 1.14.14.90). Catalysed by isoflavone/4'-methoxyisoflavone 2'-hydroxylase: 105639782, 105639783, 105639785.
- Pseudobaptigenin <=> 2',7-Dihydroxy-4',5'-methylenedioxyisoflavone. Pseudobaptigenin + [Reduced NADPH---hemoprotein reductase] + Oxygen <=> 2',7-Dihydroxy-4',5'-methylenedioxyisoflavone + [Oxidized NADPH---hemoprotein reductase] + H2O (R07746, EC 1.14.14.90). Catalysed by isoflavone/4'-methoxyisoflavone 2'-hydroxylase: 105639782, 105639783, 105639785.
- Abscisate <=> 8'-Hydroxyabscisate. Abscisate + [Reduced NADPH---hemoprotein reductase] + Oxygen <=> 8'-Hydroxyabscisate + [Oxidized NADPH---hemoprotein reductase] + H2O (R07202, EC 1.14.14.137). Catalysed by (+)-abscisic acid 8'-hydroxylase: CYP707A4 (105629862), CYP707A2 (105629943), 105633644, 105639703, 105647970.
- Abscisate <=> Abscisic acid glucose ester. Abscisate + UDP-glucose <=> Abscisic acid glucose ester + UDP (R07575, EC 2.4.1.263). Catalysed by abscisate beta-glucosyltransferase: 105646277.
- dTDP-L-rhamnose <=> dTDP-4-oxo-6-deoxy-D-glucose. dTDP-L-rhamnose + NADP+ <=> dTDP-4-oxo-6-deoxy-D-glucose + NADPH + H+ (R08935, EC 1.1.1.-). Catalysed by 3,5-epimerase/4-reductase: NRS/ER (105645896).
- (6E)-8-Hydroxygeraniol <=> (6E)-8-Oxogeranial. (6E)-8-Hydroxygeraniol + 2 NADP+ <=> (6E)-8-Oxogeranial + 2 NADPH + 2 H+ (R08499, EC 1.1.1.324). Catalysed by 8-hydroxygeraniol dehydrogenase: 105641679, 105641717, 105641719, 105641751.
- Geranyl diphosphate <=> all-trans-Nonaprenyl diphosphate. Geranyl diphosphate + 7 Isopentenyl diphosphate <=> all-trans-Nonaprenyl diphosphate + 7 Diphosphate (R09250, EC 2.5.1.84). Catalysed by all-trans-nonaprenyl-diphosphate synthase: 105641085.
- delta-Carotene <=> epsilon-Carotene (R07840, EC 5.5.1.18). Catalysed by lycopene epsilon-cyclase: LUT2.
- beta-Carotene <=> 9-cis-beta-Carotene (R10282, EC 5.2.1.14). Catalysed by beta-carotene isomerase: D27 (105650218).
- 9-cis-beta-Carotene <=> 9-cis-10'-Apo-beta-carotenal. 9-cis-beta-Carotene + Oxygen <=> 9-cis-10'-Apo-beta-carotenal + beta-Ionone (R10557, EC 1.13.11.68). Catalysed by 9-cis-beta-carotene 9',10'-cleaving dioxygenase: CCD7 (105643214).
- 9-cis-10'-Apo-beta-carotenal <=> Carlactone. 9-cis-10'-Apo-beta-carotenal + 2 Oxygen <=> Carlactone + (2E,4E,6E)-7-Hydroxy-4-methylhepta-2,4,6-trienal (R10558, EC 1.13.11.69). Catalysed by carlactone synthase / all-trans-10'-apo-beta-carotenal 13,14-cleaving dioxygenase: CCD8 (105638200).
- Links Echinenone and 3'-Hydroxyechinenone. Echinenone + 2 Reduced ferredoxin + H+ + Oxygen <=> 3'-Hydroxyechinenone + 2 Oxidized ferredoxin + H2O (R07561, EC 1.14.15.24). Catalysed by beta-carotene 3-hydroxylase: 105645763, 105648419.
- Links 3'-Hydroxyechinenone and Adonixanthin. 3'-Hydroxyechinenone + 2 Reduced ferredoxin + H+ + Oxygen <=> Adonixanthin + 2 Oxidized ferredoxin + H2O (R07569, EC 1.14.15.24). Catalysed by beta-carotene 3-hydroxylase: 105645763, 105648419.
- Echinenone <=> 3-Hydroxyechinenone. Echinenone + 2 Reduced ferredoxin + H+ + Oxygen <=> 3-Hydroxyechinenone + 2 Oxidized ferredoxin + H2O (R07562, EC 1.14.15.24). Catalysed by beta-carotene 3-hydroxylase: 105645763, 105648419.
- 3-Hydroxyechinenone <=> Adonixanthin. 3-Hydroxyechinenone + 2 Reduced ferredoxin + H+ + Oxygen <=> Adonixanthin + 2 Oxidized ferredoxin + H2O (R07570, EC 1.14.15.24). Catalysed by beta-carotene 3-hydroxylase: 105645763, 105648419.
- Violaxanthin <=> Capsorubin (R07320, EC 5.3.99.8). Catalysed by capsanthin/capsorubin synthase: 105632396.
- Antheraxanthin <=> Capsanthin (R07321, EC 5.3.99.8). Catalysed by capsanthin/capsorubin synthase: 105632396.
- Dihydrokaempferol <=> Taxifolin. Dihydrokaempferol + [Reduced NADPH---hemoprotein reductase] + Oxygen <=> Taxifolin + [Oxidized NADPH---hemoprotein reductase] + H2O (R03124, EC 1.14.14.81, 1.14.14.82). Catalysed by flavonoid 3'-monooxygenase: TT7; flavonoid 3',5'-hydroxylase: 105628967.
- Dihydrokaempferol <=> Kaempferol. Dihydrokaempferol + 2-Oxoglutarate + Oxygen <=> Kaempferol + Succinate + CO2 + H2O (R03126, EC 1.14.20.6). Catalysed by flavonol synthase: 105639310.
- Kaempferol <=> Quercetin. Kaempferol + [Reduced NADPH---hemoprotein reductase] + Oxygen <=> Quercetin + [Oxidized NADPH---hemoprotein reductase] + H2O (R06538, EC 1.14.14.81, 1.14.14.82). Catalysed by flavonoid 3'-monooxygenase: TT7; flavonoid 3',5'-hydroxylase: 105628967.
- Kaempferol 3-O-glucoside <=> Kaempferol 3-O-beta-D-glucosyl-(1->2)-beta-D-glucoside. Kaempferol 3-O-glucoside + UDP-glucose <=> Kaempferol 3-O-beta-D-glucosyl-(1->2)-beta-D-glucoside + UDP (R06804, EC 2.4.1.239). Catalysed by flavonol-3-O-glucoside/galactoside glucosyltransferase: 105650147.
- Kaempferol-3-O-galactoside <=> Kaempferol 3-O-beta-D-glucosylgalactoside. Kaempferol-3-O-galactoside + UDP-glucose <=> Kaempferol 3-O-beta-D-glucosylgalactoside + UDP (R08128, EC 2.4.1.-). Catalysed by flavonol-3-O-glucoside/galactoside glucosyltransferase: 105650147.
- cis-3,4-Leucopelargonidin <=> Dihydrokaempferol. cis-3,4-Leucopelargonidin + 2-Oxoglutarate + Oxygen <=> Dihydrokaempferol + Succinate + CO2 + H2O (R06540, EC 1.14.20.4). Catalysed by anthocyanidin synthase: 105645898.
- cis-3,4-Leucopelargonidin <=> Afzelechin. cis-3,4-Leucopelargonidin + NADPH + H+ <=> Afzelechin + NADP+ + H2O (R06615, EC 1.17.1.3). Catalysed by leucoanthocyanidin reductase: 105641976.
- Fe-coproporphyrin III <=> Coproporphyrin III. Fe-coproporphyrin III + 2 H+ <=> Coproporphyrin III + Fe2+ (R11329, EC 4.99.1.9). Catalysed by protoporphyrin/coproporphyrin ferrochelatase: 105638168, 105646103.
- Aminofructose 6-phosphate <=> Iminoerythrose 4-phosphate. Aminofructose 6-phosphate + D-Ribose 5-phosphate <=> Iminoerythrose 4-phosphate + Sedoheptulose 7-phosphate (R06590, EC 2.2.1.1). Catalysed by transketolase: 105643137.
- Cadaverine <=> 5-Aminopentanal. Cadaverine + H2O + Oxygen <=> 5-Aminopentanal + Ammonia + Hydrogen peroxide (R06740, EC 1.4.3.21). Catalysed by primary-amine oxidase: 105632208, 105638689, 105640318, 105644294, 105644656, 105645963, 105646082.
- AMP <=> ADP. ADP + H2O <=> AMP + Orthophosphate (R00122, EC 3.6.1.5). Catalysed by apyrase: 105629332, 105630441; apyrase: 105650422.
- AMP <=> ADP. ATP + AMP <=> 2 ADP (R00127, EC 2.7.4.3). Catalysed by adenylate kinase: 105632817, 105633458, 105635205, AMK2 (105640111), 105640218, 105640222, 105644781; adenylate kinase: AAK6 (105628132).
- AMP <=> IMP. AMP + H2O <=> IMP + Ammonia (R00181, EC 3.5.4.6). Catalysed by AMP deaminase: FAC1 (105646568), 105649789.
- IMP <=> 1-(5'-Phosphoribosyl)-5-formamido-4-imidazolecarboxamide. IMP + H2O <=> 1-(5'-Phosphoribosyl)-5-formamido-4-imidazolecarboxamide (R01127, EC 3.5.4.10). Catalysed by phosphoribosylaminoimidazolecarboxamide formyltransferase / IMP cyclohydrolase: 105646520.
- IMP <=> Xanthosine 5'-phosphate. IMP + NAD+ + H2O <=> Xanthosine 5'-phosphate + NADH + H+ (R01130, EC 1.1.1.205). Catalysed by IMP dehydrogenase: 105631139.
- Xanthosine 5'-phosphate <=> Xanthine. Xanthosine 5'-phosphate + Diphosphate <=> Xanthine + 5-Phospho-alpha-D-ribose 1-diphosphate (R02142, EC 2.4.2.8). Catalysed by hypoxanthine phosphoribosyltransferase: HGPT (105635921).
- Xanthosine 5'-phosphate <=> Xanthosine. Xanthosine 5'-phosphate + H2O <=> Xanthosine + Orthophosphate (R02719, EC 3.1.3.5). Catalysed by 5'/3'-nucleotidase: 105631443, 105631978, 105637905.
- L-Asparagine <=> L-Aspartate. L-Asparagine + H2O <=> L-Aspartate + Ammonia (R00485, EC 3.5.1.1). Catalysed by L-asparaginase / beta-aspartyl-peptidase: ASPGB1 (105630910), ASPGA1 (105640665).
- Sulfate <=> Adenylyl sulfate. ATP + Sulfate <=> Diphosphate + Adenylyl sulfate (R00529, EC 2.7.7.4). Catalysed by 3'-phosphoadenosine 5'-phosphosulfate synthase: APS1 (105632055), 105635362.
- L-Asparagine <=> L-Aspartate. ATP + L-Aspartate + L-Glutamine + H2O <=> AMP + Diphosphate + L-Asparagine + L-Glutamate (R00578, EC 6.3.5.4). Catalysed by asparagine synthase (glutamine-hydrolysing): 105648724.
- N-Acetylornithine <=> L-Ornithine. N-Acetylornithine + H2O <=> Acetate + L-Ornithine (R00669, EC 3.5.1.14, 3.5.1.16). Catalysed by acetylornithine deacetylase: 105637402; aminoacylase: 105638915.
- Ethanol <=> Acetaldehyde. Ethanol + NADP+ <=> Acetaldehyde + NADPH + H+ (R00746, EC 1.1.1.2). Catalysed by alcohol dehydrogenase (NADP+): 105641924, 105646695, 105646698, 105646715.
- Ethanol <=> Acetaldehyde. Ethanol + NAD+ <=> Acetaldehyde + NADH + H+ (R00754, EC 1.1.1.1). Catalysed by alcohol dehydrogenase: 105637256, 105637264, 105640067; S-(hydroxymethyl)glutathione dehydrogenase / alcohol dehydrogenase: 105630643, 105635262, HOT5 (105644457); alcohol dehydrogenase class-P: ADH1, 105644429.
- 5-Phosphoribosylamine <=> 5-Phospho-alpha-D-ribose 1-diphosphate. 5-Phosphoribosylamine + Diphosphate + L-Glutamate <=> L-Glutamine + 5-Phospho-alpha-D-ribose 1-diphosphate + H2O (R01072, EC 2.4.2.14). Catalysed by amidophosphoribosyltransferase: ASE2 (105643822).
- L-Leucine <=> 4-Methyl-2-oxopentanoate. L-Leucine + 2-Oxoglutarate <=> 4-Methyl-2-oxopentanoate + L-Glutamate (R01090, EC 2.6.1.42). Catalysed by branched-chain amino acid aminotransferase: 105630793, 105630794, 105630795, 105639892.
- Butanoyl-CoA <=> Crotonoyl-CoA. Butanoyl-CoA + FAD <=> FADH2 + Crotonoyl-CoA (R01175, EC 1.3.3.6, 1.3.8.7). Catalysed by acyl-CoA oxidase: 105632296, ACX4, ACX2; acyl-CoA dehydrogenase: IBR3 (105643467).
- L-Asparagine <=> 3-Cyano-L-alanine. L-Asparagine <=> 3-Cyano-L-alanine + H2O (R01267, EC 3.5.5.4, 4.2.1.65). Catalysed by beta-cyano-L-alanine hydratase/nitrilase: 105635907.
- alpha-D-Glucose <=> beta-D-Glucose (R01602, EC 5.1.3.3). Catalysed by aldose 1-epimerase: 105638602, 105642743, 105643304, 105645314.
- beta-D-Glucose <=> beta-D-Glucose 6-phosphate. ATP + beta-D-Glucose <=> ADP + beta-D-Glucose 6-phosphate (R01600, EC 2.7.1.1). Catalysed by hexokinase: 105631535, HXK3, HXK2, 105648314.
- alpha-D-Glucose <=> alpha-D-Glucose 6-phosphate. ATP + alpha-D-Glucose <=> ADP + alpha-D-Glucose 6-phosphate (R01786, EC 2.7.1.1). Catalysed by hexokinase: 105631535, HXK3, HXK2, 105648314.
- (S)-3-Hydroxybutanoyl-CoA <=> Acetoacetyl-CoA. (S)-3-Hydroxybutanoyl-CoA + NAD+ <=> Acetoacetyl-CoA + NADH + H+ (R01975, EC 1.1.1.35). Catalysed by enoyl-CoA hydratase/3-hydroxyacyl-CoA dehydrogenase: AIM1, MFP2.
- 2-Hexaprenyl-3-methyl-5-hydroxy-6-methoxy-1,4-benzoquinone <=> Ubiquinone-6. 2-Hexaprenyl-3-methyl-5-hydroxy-6-methoxy-1,4-benzoquinone + S-Adenosyl-L-methionine <=> Ubiquinone-6 + S-Adenosyl-L-homocysteine (R02175, EC 2.1.1.64). Catalysed by polyprenyldihydroxybenzoate methyltransferase / 3-demethylubiquinol 3-O-methyltransferase: COQ3.
- N-Acetylornithine <=> N-Acetyl-L-glutamate 5-semialdehyde. N-Acetylornithine + 2-Oxoglutarate <=> N-Acetyl-L-glutamate 5-semialdehyde + L-Glutamate (R02283, EC 2.6.1.11). Catalysed by acetylornithine aminotransferase: 105634781, 105646188.
- Cinnamaldehyde <=> Cinnamoyl-CoA. Cinnamaldehyde + CoA + NADP+ <=> Cinnamoyl-CoA + NADPH + H+ (R02506, EC 1.2.1.44). Catalysed by cinnamoyl-CoA reductase: 105630319.
- (+)-Neomenthol <=> (-)-Menthone. (+)-Neomenthol + NADP+ <=> (-)-Menthone + NADPH + H+ (R02548, EC 1.1.1.208). Catalysed by (+)-neomenthol dehydrogenase: 105629327, 105643019, 105643020, 105643021.
- Prunasin <=> Mandelonitrile. Prunasin + H2O <=> Mandelonitrile + D-Glucose (R02558, EC 3.2.1.21). Catalysed by beta-glucosidase: 105628650, BGLU40, BGLU41, 105640728, 105642519, 105642520, 105646238; beta-glucosidase: 105629347, 105629413, 105630729, 105630781, 105632607, 105632608, 105637423; beta-glucosidase: 105631046, 105633314, 105633315, 105649370.
- Long-chain acyl-CoA <=> Long-chain fatty acid. Long-chain acyl-CoA + H2O <=> Long-chain fatty acid + CoA (R09450, EC 3.1.2.2). Catalysed by acyl-coenzyme A thioesterase 1/2/4: 105642991.
- Long-chain acyl-CoA <=> Wax ester (R09474, EC 2.3.1.20). Catalysed by diacylglycerol/phytol O-acyltransferase: 105630186, 105647638.
- Long-chain acyl-CoA <=> Long-chain alcohol. Long-chain acyl-CoA + 2 NADPH + 2 H+ <=> Long-chain alcohol + 2 NADP+ + CoA (R10104, EC 1.2.1.84). Catalysed by alcohol-forming fatty acyl-CoA reductase: 105629792, 105629793, 105630047, 105636079, 105637038, MS2 (105648986).
- Long-chain alcohol <=> Wax ester. Long-chain acyl-CoA + Long-chain alcohol <=> CoA + Wax ester (R13459, EC 2.3.1.75). Catalysed by long-chain-alcohol O-fatty-acyltransferase: 105633285.
- Tropine <=> Tropinone. Tropine + NADP+ <=> Tropinone + NADPH + H+ (R02832, EC 1.1.1.206). Catalysed by tropinone reductase I: 105636338, 105636339, 105636340, 105636342, 105640835, 105646708, 105647248.
- Prunasin <=> Amygdalin. Prunasin + D-Glucose <=> Amygdalin + H2O (R02985, EC 3.2.1.21). Catalysed by beta-glucosidase: 105628650, BGLU40, BGLU41, 105640728, 105642519, 105642520, 105646238; beta-glucosidase: 105629347, 105629413, 105630729, 105630781, 105632607, 105632608, 105637423; beta-glucosidase: 105631046, 105633314, 105633315, 105649370.
- (S)-3-Hydroxybutanoyl-CoA <=> Crotonoyl-CoA. (S)-3-Hydroxybutanoyl-CoA <=> Crotonoyl-CoA + H2O (R03026, EC 4.2.1.17). Catalysed by enoyl-CoA hydratase: 105636694, ECHIA (105643530); enoyl-CoA hydratase/3-hydroxyacyl-CoA dehydrogenase: AIM1, MFP2.
- (S)-2-Methylbutanoyl-CoA <=> 2-Methylbut-2-enoyl-CoA. (S)-2-Methylbutanoyl-CoA + Acceptor <=> 2-Methylbut-2-enoyl-CoA + Reduced acceptor (R03172, EC 1.3.8.7). Catalysed by acyl-CoA dehydrogenase: IBR3.
- Links (S)-2-Methylbutanoyl-CoA and CoA. (S)-2-Methylbutanoyl-CoA + Enzyme N6-(dihydrolipoyl)lysine <=> CoA + [Dihydrolipoyllysine-residue (2-methylpropanoyl)transferase] S-(2-methylbutanoyl)dihydrolipoyllysine (R03174, EC 2.3.1.168). Catalysed by 2-oxoisovalerate dehydrogenase E2 component (dihydrolipoyl transacylase): BCE2 (105643455).
- Lathosterol <=> 5alpha-Cholest-8-en-3beta-ol (R03353, EC 5.3.3.5). Catalysed by cholestenol Delta-isomerase: HYD1.
- (3Z)-Phytochromobilin <=> Biliverdin. (3Z)-Phytochromobilin + 2 Oxidized ferredoxin <=> Biliverdin + 2 Reduced ferredoxin (R03678, EC 1.3.7.4). Catalysed by phytochromobilin:ferredoxin oxidoreductase: HY2 (105647226).
- 5-Phosphoribosylamine <=> 5'-Phosphoribosylglycinamide. ATP + 5-Phosphoribosylamine + Glycine <=> ADP + Orthophosphate + 5'-Phosphoribosylglycinamide (R04144, EC 6.3.4.13). Catalysed by phosphoribosylamine---glycine ligase: 105629672, 105636317.
- 5'-Phosphoribosylglycinamide <=> 5'-Phosphoribosyl-N-formylglycinamide. 10-Formyltetrahydrofolate + 5'-Phosphoribosylglycinamide <=> Tetrahydrofolate + 5'-Phosphoribosyl-N-formylglycinamide (R04325, EC 2.1.2.2). Catalysed by phosphoribosylglycinamide formyltransferase: 105633283.
- 5'-Phosphoribosyl-N-formylglycinamide <=> 2-(Formamido)-N1-(5'-phosphoribosyl)acetamidine. ATP + 5'-Phosphoribosyl-N-formylglycinamide + L-Glutamine + H2O <=> ADP + Orthophosphate + 2-(Formamido)-N1-(5'-phosphoribosyl)acetamidine + L-Glutamate (R04463, EC 6.3.5.3). Catalysed by phosphoribosylformylglycinamidine synthase: PUR4 (105647325).
- 2-(Formamido)-N1-(5'-phosphoribosyl)acetamidine <=> Aminoimidazole ribotide. ATP + 2-(Formamido)-N1-(5'-phosphoribosyl)acetamidine <=> ADP + Orthophosphate + Aminoimidazole ribotide (R04208, EC 6.3.3.1). Catalysed by phosphoribosylformylglycinamidine cyclo-ligase: 105642596.
- 1-(5-Phospho-D-ribosyl)-5-amino-4-imidazolecarboxylate <=> 1-(5'-Phosphoribosyl)-5-amino-4-(N-succinocarboxamide)-imidazole. ATP + 1-(5-Phospho-D-ribosyl)-5-amino-4-imidazolecarboxylate + L-Aspartate <=> ADP + Orthophosphate + 1-(5'-Phosphoribosyl)-5-amino-4-(N-succinocarboxamide)-imidazole (R04591, EC 6.3.2.6). Catalysed by phosphoribosylaminoimidazole-succinocarboxamide synthase: PUR7 (105630670).
- 1-(5'-Phosphoribosyl)-5-amino-4-(N-succinocarboxamide)-imidazole <=> 1-(5'-Phosphoribosyl)-5-amino-4-imidazolecarboxamide. 1-(5'-Phosphoribosyl)-5-amino-4-(N-succinocarboxamide)-imidazole <=> Fumarate + 1-(5'-Phosphoribosyl)-5-amino-4-imidazolecarboxamide (R04559, EC 4.3.2.2). Catalysed by adenylosuccinate lyase: 105646666.
- 1-(5'-Phosphoribosyl)-5-amino-4-imidazolecarboxamide <=> 1-(5'-Phosphoribosyl)-5-formamido-4-imidazolecarboxamide. 10-Formyltetrahydrofolate + 1-(5'-Phosphoribosyl)-5-amino-4-imidazolecarboxamide <=> Tetrahydrofolate + 1-(5'-Phosphoribosyl)-5-formamido-4-imidazolecarboxamide (R04560, EC 2.1.2.3). Catalysed by phosphoribosylaminoimidazolecarboxamide formyltransferase / IMP cyclohydrolase: 105646520.
- (2S,3S)-3-Hydroxy-2-methylbutanoyl-CoA <=> 2-Methylbut-2-enoyl-CoA. (2S,3S)-3-Hydroxy-2-methylbutanoyl-CoA <=> 2-Methylbut-2-enoyl-CoA + H2O (R04204, EC 4.2.1.17). Catalysed by enoyl-CoA hydratase: 105636694, ECHIA.
- (-)-Jasmonic acid <=> Methyl jasmonate. S-Adenosyl-L-methionine + (-)-Jasmonic acid <=> S-Adenosyl-L-homocysteine + Methyl jasmonate (R05759, EC 2.1.1.141). Catalysed by jasmonate O-methyltransferase: JMT (105633829), 105647121.
- Divinyl chlorophyllide a <=> Chlorophyllide. Divinyl chlorophyllide a + NADPH + H+ <=> Chlorophyllide + NADP+ (R06272, EC 1.3.1.75). Catalysed by divinyl chlorophyllide a 8-vinyl-reductase: PCB2 (105631824).
- Chlorophyllide <=> Protochlorophyllide. Chlorophyllide + NADP+ <=> Protochlorophyllide + NADPH + H+ (R03845, EC 1.3.1.33). Catalysed by protochlorophyllide reductase: 105644244, 105646961.
- Protochlorophyllide <=> Divinylprotochlorophyllide. Divinylprotochlorophyllide + NADPH + H+ <=> Protochlorophyllide + NADP+ (R06896, EC 1.3.1.75). Catalysed by divinyl chlorophyllide a 8-vinyl-reductase: PCB2.
- Chlorophyllide <=> Chlorophyll a. Chlorophyll a + H2O <=> Chlorophyllide + Phytol (R05618, EC 3.1.1.14). Catalysed by chlorophyllase: CLH2 (105632037), 105649942, 105649943, 105650221.
- Chlorophyll a <=> Pheophytin a. Chlorophyll a + 2 H+ <=> Pheophytin a + Magnesium cation (R08584, EC 4.99.1.10). Catalysed by magnesium dechelatase: 105639018, 105645904.
- Chlorophyllide <=> 7(1)-Hydroxychlorophyllide a. Chlorophyllide + Oxygen + NADPH + H+ <=> 7(1)-Hydroxychlorophyllide a + H2O + NADP+ (R08203, EC 1.14.13.122). Catalysed by chlorophyllide a oxygenase: CH1 (105638943).
- 7(1)-Hydroxychlorophyllide a <=> Chlorophyllide b. 7(1)-Hydroxychlorophyllide a + Oxygen + NADPH + H+ <=> Chlorophyllide b + 2 H2O + NADP+ (R08204, EC 1.14.13.122). Catalysed by chlorophyllide a oxygenase: CH1.
- Chlorophyll b <=> 7(1)-Hydroxychlorophyll a. 7(1)-Hydroxychlorophyll a + NAD+ <=> Chlorophyll b + NADH + H+ (R09069, EC 1.1.1.294). Catalysed by chlorophyll(ide) b reductase: NOL (105632737), NYC1 (105637722).
- 7(1)-Hydroxychlorophyll a <=> Chlorophyll a. 7(1)-Hydroxychlorophyll a + 2 Reduced ferredoxin + 2 H+ <=> Chlorophyll a + 2 Oxidized ferredoxin + H2O (R09071, EC 1.17.7.2). Catalysed by 7-hydroxymethyl chlorophyll a reductase: HCAR (105638457).
- Chlorophyll b <=> 7(1)-Hydroxychlorophyll a. 7(1)-Hydroxychlorophyll a + NADP+ <=> Chlorophyll b + NADPH + H+ (R09070, EC 1.1.1.294). Catalysed by chlorophyll(ide) b reductase: NOL, NYC1.
- Chlorophyllide b <=> Chlorophyll b. Chlorophyll b + H2O <=> Chlorophyllide b + Phytol (R09068, EC 3.1.1.14). Catalysed by chlorophyllase: CLH2, 105649942, 105649943, 105650221.
- 7(1)-Hydroxychlorophyllide a <=> Chlorophyllide b. 7(1)-Hydroxychlorophyllide a + NAD+ <=> Chlorophyllide b + NADH + H+ (R08914, EC 1.1.1.294). Catalysed by chlorophyll(ide) b reductase: NOL, NYC1.
- 7(1)-Hydroxychlorophyllide a <=> Chlorophyllide b. 7(1)-Hydroxychlorophyllide a + NADP+ <=> Chlorophyllide b + NADPH + H+ (R08915, EC 1.1.1.294). Catalysed by chlorophyll(ide) b reductase: NOL, NYC1.
- Chlorophyllide <=> Pheophorbide a. Chlorophyllide + 2 H+ <=> Pheophorbide a + Magnesium cation (R09033, EC 4.99.1.10). Catalysed by magnesium dechelatase: 105639018, 105645904.
- Pheophorbide a <=> Red chlorophyll catabolite. Pheophorbide a + 2 Reduced ferredoxin + 2 H+ + Oxygen <=> Red chlorophyll catabolite + 2 Oxidized ferredoxin (R08921, EC 1.14.15.17). Catalysed by pheophorbide a oxygenase: ACD1 (105627999).
- Divinyl chlorophyllide a <=> Divinylprotochlorophyllide. Divinyl chlorophyllide a + NADP+ <=> Divinylprotochlorophyllide + NADPH + H+ (R06286, EC 1.3.1.33). Catalysed by protochlorophyllide reductase: 105644244, 105646961.
- (-)-Epiafzelechin <=> Pelargonidin. (-)-Epiafzelechin + 2 NADP+ <=> Pelargonidin + 2 NADPH + H+ (R06541, EC 1.3.1.77). Catalysed by anthocyanidin reductase: BAN (105649408).
- (-)-Epicatechin <=> Cyanidin. (-)-Epicatechin + 2 NADP+ <=> Cyanidin + 2 NADPH + H+ (R06542, EC 1.3.1.77). Catalysed by anthocyanidin reductase: BAN.
- Cyanidin <=> Leucocyanidin. Cyanidin + Succinate + CO2 + 2 H2O <=> Leucocyanidin + 2-Oxoglutarate + Oxygen + H+ (R05036, EC 1.14.20.4). Catalysed by anthocyanidin synthase: 105645898.
- Leucocyanidin <=> Taxifolin. Leucocyanidin + NADP+ <=> Taxifolin + NADPH + H+ (R03636, EC 1.1.1.219). Catalysed by bifunctional dihydroflavonol 4-reductase/flavanone 4-reductase: 105633822, 105633823, 105633824, 110008657.
- Leucocyanidin <=> Taxifolin. Leucocyanidin + 2-Oxoglutarate + Oxygen <=> Taxifolin + Succinate + CO2 + H2O (R05723, EC 1.14.20.4). Catalysed by anthocyanidin synthase: 105645898.
- Leucocyanidin <=> (+)-Catechin. Leucocyanidin + NADPH + H+ <=> (+)-Catechin + NADP+ + H2O (R06532, EC 1.17.1.3). Catalysed by leucoanthocyanidin reductase: 105641976.
- (-)-Epigallocatechin <=> Delphinidin. (-)-Epigallocatechin + 2 NADP+ <=> Delphinidin + 2 NADPH + H+ (R06543, EC 1.3.1.77). Catalysed by anthocyanidin reductase: BAN.
- Delphinidin <=> Leucodelphinidin. Delphinidin + Succinate + CO2 + 2 H2O <=> Leucodelphinidin + 2-Oxoglutarate + Oxygen + H+ (R05037, EC 1.14.20.4). Catalysed by anthocyanidin synthase: 105645898.
- Leucodelphinidin <=> Dihydromyricetin. Leucodelphinidin + NADP+ <=> Dihydromyricetin + NADPH + H+ (R05038, EC 1.1.1.219). Catalysed by bifunctional dihydroflavonol 4-reductase/flavanone 4-reductase: 105633822, 105633823, 105633824, 110008657.
- Leucodelphinidin <=> (+)-Gallocatechin. Leucodelphinidin + NADPH + H+ <=> (+)-Gallocatechin + NADP+ + H2O (R06533, EC 1.17.1.3). Catalysed by leucoanthocyanidin reductase: 105641976.
- Lathosterol <=> 7-Dehydrocholesterol. Lathosterol + 2 Ferrocytochrome b5 + Oxygen + 2 H+ <=> 7-Dehydrocholesterol + 2 Ferricytochrome b5 + 2 H2O (R07215, EC 1.14.19.20). Catalysed by Delta7-sterol 5-desaturase: 105638767.
- 1,7-Dimethylxanthine <=> 1,7-Dimethyluric acid. 1,7-Dimethylxanthine + Oxygen + H2O <=> 1,7-Dimethyluric acid + Hydrogen peroxide (R07977, EC 1.17.3.2). Catalysed by xanthine dehydrogenase/oxidase: 105648267.
- Primary fluorescent chlorophyll catabolite <=> Red chlorophyll catabolite. Primary fluorescent chlorophyll catabolite + 2 Oxidized ferredoxin <=> Red chlorophyll catabolite + 2 Reduced ferredoxin + 2 H+ (R09032, EC 1.3.7.12). Catalysed by red chlorophyll catabolite reductase: ACD2 (105639704).
- Long-chain aldehyde <=> Alkane. Long-chain aldehyde <=> Alkane + CO (R09466, EC 4.1.99.5). Catalysed by aldehyde decarbonylase: 105643380.
- (2E,6E)-Farnesol <=> trans,trans-Farnesyl phosphate. (2E,6E)-Farnesol + CTP <=> trans,trans-Farnesyl phosphate + CDP (R09849, EC 2.7.1.216). Catalysed by farnesol kinase: FOLK (105639148).
- (+)-Secoisolariciresinol <=> (-)-Lariciresinol. (+)-Secoisolariciresinol + NADP+ <=> (-)-Lariciresinol + NADPH + H+ (R10228, EC 1.23.1.4). Catalysed by pinoresinol/lariciresinol reductase: 105632658.
- (-)-Lariciresinol <=> (-)-Pinoresinol. (-)-Lariciresinol + NADP+ <=> (-)-Pinoresinol + NADPH + H+ (R10227, EC 1.23.1.3). Catalysed by pinoresinol/lariciresinol reductase: 105632658.
- (2E,6E)-Farnesol <=> 2-trans,6-trans-Farnesal. (2E,6E)-Farnesol + NAD+ <=> 2-trans,6-trans-Farnesal + NADH + H+ (R10412, EC 1.1.1.354). Catalysed by NAD+-dependent farnesol dehydrogenase: FLDH (105633659).
- Very-long-chain (3R)-3-hydroxyacyl-CoA <=> Very-long-chain 3-oxoacyl-CoA. Very-long-chain (3R)-3-hydroxyacyl-CoA + NADP+ <=> Very-long-chain 3-oxoacyl-CoA + NADPH + H+ (R10826, EC 1.1.1.330). Catalysed by 17beta-estradiol 17-dehydrogenase / very-long-chain 3-oxoacyl-CoA reductase: KCR2 (105644725).
- Very-long-chain (3R)-3-hydroxyacyl-CoA <=> Very-long-chain trans-2,3-dehydroacyl-CoA. Very-long-chain (3R)-3-hydroxyacyl-CoA <=> Very-long-chain trans-2,3-dehydroacyl-CoA + H2O (R10827, EC 4.2.1.134). Catalysed by very-long-chain (3R)-3-hydroxyacyl-CoA dehydratase: 105628210, PAS2 (105641681).
- Very-long-chain trans-2,3-dehydroacyl-CoA <=> Very-long-chain acyl-CoA. Very-long-chain acyl-CoA + NADP+ <=> Very-long-chain trans-2,3-dehydroacyl-CoA + NADPH + H+ (R10828, EC 1.3.1.93). Catalysed by very-long-chain enoyl-CoA reductase: CER10 (105647736).
- Bacteriochlorophyll a <=> Geranylgeranyl bacteriochlorophyllide a. Bacteriochlorophyll a + 3 NADP+ <=> Geranylgeranyl bacteriochlorophyllide a + 3 NADPH + 3 H+ (R11226, EC 1.3.1.111). Catalysed by geranylgeranyl diphosphate/geranylgeranyl-bacteriochlorophyllide a reductase: 105629331, 105640543.
- Dihydro-4-coumaroyl-CoA <=> Phloretin. Dihydro-4-coumaroyl-CoA + 3 Malonyl-CoA <=> Phloretin + 4 CoA + 3 CO2 (R12117, EC 2.3.1.74). Catalysed by chalcone synthase: 105630228, 105639050.
- Phloretin <=> Phlorizin. UDP-glucose + Phloretin <=> UDP + Phlorizin (R12088, EC 2.4.1.357). Catalysed by phlorizin synthase: 105636738, 105636739, 105643989.
- 9-Hydroxy-12-oxo-10(E),15(Z)-octadecadienoic acid <=> 9-Hydroxy-12-oxo-15(Z)-octadecenoic acid. 9-Hydroxy-12-oxo-10(E),15(Z)-octadecadienoic acid + NADPH + H+ <=> 9-Hydroxy-12-oxo-15(Z)-octadecenoic acid + NADP+ (R12141, EC 1.3.1.-). Catalysed by chloroplastic oxoene reductase: 105644520, 105644529, 105644536, 105644547, 105644955.
- Links (11R)-Carlactonoic acid and (11R)-Methyl carlactonoate. (11R)-Carlactonoic acid + S-Adenosyl-L-methionine <=> (11R)-Methyl carlactonoate + S-Adenosyl-L-homocysteine (R13561, EC 2.1.1.-). Catalysed by carlactonoate methyltransferase: 105650365.
- UDP-glucose <=> D-Glucose 1-phosphate. UDP-glucose + H2O <=> UMP + D-Glucose 1-phosphate (R00287, EC 3.6.1.9). Catalysed by ectonucleotide pyrophosphatase/phosphodiesterase family member 1/3: 105637870.
- UDP-glucose <=> D-Glucose 1-phosphate. UTP + D-Glucose 1-phosphate <=> Diphosphate + UDP-glucose (R00289, EC 2.7.7.64, 2.7.7.9). Catalysed by UTP--glucose-1-phosphate uridylyltransferase: 105632540, 105636149; UDP-sugar pyrophosphorylase: USP (105639006).
- UDP-glucose <=> Amylose. UDP-glucose + Amylose <=> UDP + Amylose (R00292, EC 2.4.1.242). Catalysed by granule-bound starch synthase: 105639084, GBSS1.
- D-Fructose <=> D-Fructose 6-phosphate. ATP + D-Fructose <=> ADP + D-Fructose 6-phosphate (R00760, EC 2.7.1.1, 2.7.1.4). Catalysed by hexokinase: 105631535, HXK3, HXK2, 105648314; fructokinase: 105628397, 105631054, 105634391, 105638575, 105643076, 105648537.
- UDP-glucose <=> Sucrose 6'-phosphate. UDP-glucose + D-Fructose 6-phosphate <=> UDP + Sucrose 6'-phosphate (R00766, EC 2.4.1.14). Catalysed by sucrose-phosphate synthase: SPS3F (105633156), 105637611, ATSPS4F (105640094), SPS1F (105641278).
- Sucrose 6'-phosphate <=> Sucrose. Sucrose 6'-phosphate + H2O <=> Sucrose + Orthophosphate (R00805, EC 3.1.3.24). Catalysed by sucrose-6-phosphatase: 105635774.
- Sucrose <=> D-Fructose. Sucrose + H2O <=> D-Fructose + D-Glucose (R00801, EC 3.2.1.20, 3.2.1.26). Catalysed by alpha-glucosidase: 105636812, 105636817; beta-fructofuranosidase: 105631448, 105634709, 105634710, 105638136, 105645987, 105648604; beta-fructofuranosidase: 105635343, 105637086, 105643330, A/N-INVC (105643586), A/N-INVB (105643788), 105644032, A/N-INVA (105647406), 105648005.
- Sucrose <=> UDP-glucose. UDP-glucose + D-Fructose <=> UDP + Sucrose (R00806, EC 2.4.1.13). Catalysed by sucrose synthase: 105636138, 105636179, 105636921, SUS3 (105642561), 105643468.
- UDP-glucose <=> alpha,alpha'-Trehalose 6-phosphate. UDP-glucose + alpha-D-Glucose 6-phosphate <=> UDP + alpha,alpha'-Trehalose 6-phosphate (R02737, EC 2.4.1.15). Catalysed by trehalose 6-phosphate synthase/phosphatase: 105634140, 105637275, TPS11 (105638301), 105640408, TPS5 (105645108), TPS7 (105649704), 105649732, TPS9 (105649870).
- alpha,alpha'-Trehalose 6-phosphate <=> alpha,alpha-Trehalose. alpha,alpha'-Trehalose 6-phosphate + H2O <=> alpha,alpha-Trehalose + Orthophosphate (R02778, EC 3.1.3.12). Catalysed by trehalose 6-phosphate phosphatase: 105630590, 105643337, 105645989, ATTPPA (105648605), 105648819, 105650735; trehalose 6-phosphate synthase/phosphatase: 105634140, 105637275, TPS11, 105640408, TPS5, TPS7, 105649732, TPS9.
- Links UDP-glucose and UDP-6-sulfoquinovose. UDP-glucose + Sulfite <=> UDP-6-sulfoquinovose + H2O (R05775, EC 3.13.1.1). Catalysed by UDP-sulfoquinovose synthase: SQD1 (105638141).
- (S)-3-Methyl-2-oxopentanoic acid + Enzyme N6-(lipoyl)lysine <=> [Dihydrolipoyllysine-residue (2-methylpropanoyl)transferase] S-(2-methylbutanoyl)dihydrolipoyllysine + CO2 (R04225, EC 1.2.4.4). Catalysed by 2-oxoisovalerate dehydrogenase E1 component subunit alpha: 105629187, 105632758; 2-oxoisovalerate dehydrogenase E1 component subunit beta: 105640999.
- Prephytoene diphosphate <=> all-trans-Phytoene + Diphosphate (R07270, EC 2.5.1.32). Catalysed by 15-cis-phytoene synthase: PSY, 105644338.
- Episterol + 2 Ferrocytochrome b5 + Oxygen + 2 H+ <=> 5,7,24(28)-Ergostatrienol + 2 Ferricytochrome b5 + 2 H2O (R07505). Catalysed by Delta7-sterol 5-desaturase: 105638767.
- Enzyme N6-(dihydrolipoyl)lysine + NAD+ <=> Enzyme N6-(lipoyl)lysine + NADH + H+ (R07618, EC 1.8.1.4). Catalysed by dihydrolipoyl dehydrogenase: 105643517, 105643594.

Other genes on the map:
- PPDK (105631868): pyruvate, phosphate dikinase, chloroplastic [K01006; EC 2.7.9.1]
- 105649640: pyruvate decarboxylase 1 [K01568; EC 4.1.1.1]
- NLP1 (105637297): N-carbamoylputrescine amidase [K12251; EC 3.5.1.53]
- BAS1 (105639314): cytochrome P450 734A1 [K15639; EC 1.14.-.-]
- CYP711A1 (105638129): cytochrome P450 711A1 [K20771; EC 1.14.-.-]
- 105633567: gamma-glutamyl peptidase 5 [K22314; EC 3.4.19.16]
- 105633617: gamma-glutamyl peptidase 5 [K22314; EC 3.4.19.16]
- 105641450: gamma-glutamyl peptidase 5 [K22314; EC 3.4.19.16]

Modules complete in this genome:
- Lysine biosynthesis, DAP aminotransferase pathway, aspartate => lysine (M00527)
- Tocopherol/tocotorienol biosynthesis, homogentisate + phytyl/geranylgeranyl-PP => tocopherol/tocotorienol (M00112)
- Jasmonic acid biosynthesis (M00113)
- Valine/isoleucine biosynthesis, pyruvate => valine / 2-oxobutanoate => isoleucine (M00019)
- Cysteine biosynthesis, serine => cysteine (M00021)
- Shikimate pathway, phosphoenolpyruvate + erythrose-4P => chorismate (M00022)
- Riboflavin biosynthesis, plants and bacteria, GTP => riboflavin/FMN/FAD (M00125)
- Ethylene biosynthesis, methionine => ethylene (M00368)
- C10-C20 isoprenoid biosynthesis, bacteria (M00364)
- C10-C20 isoprenoid biosynthesis, plants (M00366)
- Histidine biosynthesis, PRPP => histidine (M00026)
- Tyrosine biosynthesis, chorismate => arogenate => tyrosine (M00040)
- Flavanone biosynthesis, phenylalanine => naringenin (M00137)
- Flavonoid biosynthesis, naringenin => pelargonidin (M00138)
- Monolignol biosynthesis, phenylalanine/tyrosine => monolignol (M00039)
- Castasterone biosynthesis, plants, campesterol => castasterone (M00371)
- Glyoxylate cycle (M00012)
- Abscisic acid biosynthesis, plants, 9'-cis-neoxanthin/9-cis-violaxanthin => abscisic acid (M00372)
- Threonine biosynthesis, aspartate => homoserine => threonine (M00018)
- C5 isoprenoid biosynthesis, mevalonate pathway (M00095)
- C5 isoprenoid biosynthesis, non-mevalonate pathway (M00096)
- Lycopene biosynthesis, geranylgeranyl-PP => lycopene (M00097)
- Photorespiration (M00532)
- Leucine biosynthesis, 2-oxoisovalerate => 2-oxoisocaproate (M00432)
- Phenylalanine biosynthesis, chorismate => arogenate => phenylalanine (M00910)
- Gibberellin A12 biosynthesis, plants, GAPP => GA12 (M00927)
- Flavanone biosynthesis, p-coumaroyl-CoA => liquiritigenin (M00940)
- Phylloquinone biosynthesis, chorismate (+ phytyl-PP) => phylloquinol (M00932)
- Plastoquinone biosynthesis, homogentisate + solanesyl-PP => plastoquinol (M00933)
- Melatonin biosynthesis, plants, tryptophan => serotonin => melatonin (M00936)
- Gibberellin A4/A1 biosynthesis, plants, GA12/GA53 => GA4/GA1 (M00928)
- Lutein biosynthesis, plants, lycopene => lutein (M01040)
- Xanthophyll cycle (M01046)
- Zeaxanthin biosynthesis, lycopene => beta-carotene => zeaxanthin (M01045)

Related pathways:
- Glycolysis / Gluconeogenesis; Citrate cycle (TCA cycle); Pentose phosphate pathway; Ascorbate and aldarate metabolism; Cutin, suberine and wax biosynthesis; Steroid biosynthesis; Ubiquinone and other terpenoid-quinone biosynthesis; Arginine biosynthesis; Purine metabolism; Caffeine metabolism; Alanine, aspartate and glutamate metabolism; Glycine, serine and threonine metabolism; Monobactam biosynthesis; Cysteine and methionine metabolism; Valine, leucine and isoleucine degradation; Valine, leucine and isoleucine biosynthesis; Lysine biosynthesis; Histidine metabolism; Tryptophan metabolism; Phenylalanine, tyrosine and tryptophan biosynthesis; Phosphonate and phosphinate metabolism; Cyanoamino acid metabolism; Starch and sucrose metabolism; Glycerolipid metabolism; Glycerophospholipid metabolism; alpha-Linolenic acid metabolism; Glyoxylate and dicarboxylate metabolism; Butanoate metabolism; Riboflavin metabolism; Pantothenate and CoA biosynthesis; Porphyrin metabolism; Terpenoid backbone biosynthesis; Indole alkaloid biosynthesis; Monoterpenoid biosynthesis; Diterpenoid biosynthesis; Brassinosteroid biosynthesis; Carotenoid biosynthesis; Zeatin biosynthesis; Sesquiterpenoid and triterpenoid biosynthesis; Phenylpropanoid biosynthesis; Flavonoid biosynthesis; Isoflavonoid biosynthesis; Flavone and flavonol biosynthesis; Stilbenoid, diarylheptanoid and gingerol biosynthesis; Isoquinoline alkaloid biosynthesis; Tropane, piperidine and pyridine alkaloid biosynthesis; Betalain biosynthesis; Glucosinolate biosynthesis; Biosynthesis of various plant secondary metabolites
